One subsystem of AGORA2 Helicobacter pylori NQ4053, a genome-scale metabolic model of Helicobacter pylori NQ4053, version 2.01: 31 reactions and 21 genes.
Reactions are grouped by the subsystem they have in other AGORA2 strains.

1. 3-deoxy-D-manno-octulosonic-acid 8-phosphate synthease, reversible, EC 2.5.1.55
   D-Arabinose 5-phosphate + H2O + Phosphoenolpyruvate ⇌ 3-Deoxy-D-manno-octulosonate 8-phosphate + phosphate  (cytoplasm)
   Genes: AYS37_RS00345

2. 3-deoxy-manno-octulosonate-8-phosphatase, EC 3.1.3.45
   H2O + 3-Deoxy-D-manno-octulosonate 8-phosphate → 3-Deoxy-D-manno-2-octulosonate + phosphate  (cytoplasm)
   Genes: WP_000593774.1 or AYS37_RS00245

3. 3-deoxy-manno-octulosonate cytidylyltransferase, EC 2.7.7.38
   CTP + 3-Deoxy-D-manno-2-octulosonate → CMP-3-deoxy-D-manno-octulosonate + Diphosphate  (cytoplasm)
   Genes: AYS37_RS01485 or AYS37_RS01410 or WP_000656953.1

4. 3-deoxy-D-manno-octulosonic acid transferase, EC 2.4.99.13
   CMP-3-deoxy-D-manno-octulosonate + KDO-lipid IV(A) ⇌ CMP + H+ + KDO(2)-lipid IV(A)  (cytoplasm)

5. Endotoxin Synthesis (lauroyl transferase), EC 2.3.1.-
   Dodecanoyl-ACP (n-C12:0ACP) + KDO(2)-lipid IV(A) → acyl carrier protein + KDO(2)-lipid IV(A) with laurate  (cytoplasm)
   Genes: AYS37_RS01735

6. Endotoxin Synthesis (myristoyl transferase), EC 2.3.1.-
   KDO(2)-lipid IV(A) with laurate + Myristoyl-ACP (n-C14:0ACP) → acyl carrier protein + KDO(2)-lipid (A)  (cytoplasm)

7. heptosyltransferase I (LPS core synthesis), EC 2.4.1.-
   ADP-L-glycero-D-manno-heptose + KDO(2)-lipid (A) → ADP + H+ + heptosyl-kdo2-lipidA  (cytoplasm)
   Genes: AYS37_RS01730 or WP_000684646.1

8. heptosyltransferase II (LPS core synthesis), EC 2.4.1.-
   ADP-L-glycero-D-manno-heptose + heptosyl-kdo2-lipidA → ADP + H+ + heptosyl-heptosyl-kdo2-lipidA  (cytoplasm)
   Genes: AYS37_RS06515 or AYS37_RS06485 or AYS37_RS05985

9. LPS heptose kinase I (LPS core synthesis), EC 2.7.1.166
   ATP + heptosyl-heptosyl-kdo2-lipidA → ADP + H+ + phospho-heptosyl-heptosyl-kdo2-lipidA  (cytoplasm)

10. heptosyltransferase III (LPS core synthesis), EC 2.4.1.-
   ADP-L-glycero-D-manno-heptose + phospho-heptosyl-heptosyl-kdo2-lipidA → ADP + H+ + heptosyl-phospho-heptosyl-heptosyl-kdo2-lipidA  (cytoplasm)

11. LPS heptose kinase II (LPS core synthesis), EC 2.7.1.167
   ATP + heptosyl-phospho-heptosyl-heptosyl-kdo2-lipidA → ADP + H+ + phospho-heptosyl-phospho-heptosyl-heptosyl-kdo2-lipidA  (cytoplasm)

12. 3-deoxy-D-manno-octulosonic acid transferase III (LPS core biosynthesis), EC 2.4.99.12
   CMP-3-deoxy-D-manno-octulosonate + phospho-heptosyl-phospho-heptosyl-heptosyl-kdo2-lipidA → CMP + H+ + kdo-phospho-heptosyl-phospho-heptosyl-heptosyl-kdo2-lipidA  (cytoplasm)

13. rhamnosyltransferase I (LPS core biosynthesis), EC 2.4.1.-
   dTDP-L-rhamnose + kdo-phospho-heptosyl-phospho-heptosyl-heptosyl-kdo2-lipidA → dTDP + H+ + inner core oligosaccharide lipid A (E coli)  (cytoplasm)

14. glucosyltransferase I (LPS core synthesis), EC 2.4.1.-
   inner core oligosaccharide lipid A (E coli) + UDPglucose → glucosyl-inner core oligosaccharide lipid A + H+ + UDP  (cytoplasm)

15. galactosyltransferase I (LPS core synthesis), EC 2.4.1.-
   glucosyl-inner core oligosaccharide lipid A + UDPglucose → galactosyl-glucosyl-inner core oligosaccharide lipid A + H+ + UDP  (cytoplasm)

16. glucosyltransferase II (LPS core synthesis), EC 2.4.1.-
   galactosyl-glucosyl-inner core oligosaccharide lipid A + UDPglucose → glucosyl-galactosyl-glucosyl-inner core oligosaccharide lipid A + H+ + UDP  (cytoplasm)

17. glucosyltransferase III (LPS core synthesis), EC 2.4.1.-
   glucosyl-galactosyl-glucosyl-inner core oligosaccharide lipid A + UDPglucose → glucosyl-glucosyl-galactosyl-glucosyl-inner core oligosaccharide lipid A + H+ + UDP  (cytoplasm)

18. heptosyltransferase IV (LPS core synthesis), EC 2.4.1.56
   ADP-L-glycero-D-manno-heptose + glucosyl-glucosyl-galactosyl-glucosyl-inner core oligosaccharide lipid A → ADP + core oligosaccharide lipid A + H+  (cytoplasm)

19. 3-deoxy-D-manno-octulosonic acid transferase, EC 2.4.99.12
   CMP-3-deoxy-D-manno-octulosonate + 2,3,23-Tetrakis(beta-hydroxymyristoyl)-D-glucosaminyl-1,6-beta-D-glucosamine 1,4-bisphosphate → CMP + H+ + KDO-lipid IV(A)  (cytoplasm)

20. 3-Deoxy-D-manno-octulosonate synthase, EC 4.1.2.23
   D-Arabinose + Pyruvate → 3-Deoxy-D-manno-2-octulosonate  (cytoplasm)

21. sedoheptulose 7-phosphate isomerase (reversible), EC 5.3.1.-
   Sedoheptulose 7-phosphate ⇌ D-Glycero-D-manno-heptose 7-phosphate  (cytoplasm)

22. D-glycero-D-manno-heptose 7-phosphate kinase, EC 2.7.1.167, 2.7.7.70
   ATP + D-Glycero-D-manno-heptose 7-phosphate → ADP + D-Glycero-D-manno-heptose 1,7-bisphosphate + H+  (cytoplasm)

23. D-glycero-D-manno-heptose 1,7-bisphosphate phosphatase, EC 3.1.3.82, 3.1.3.83
   D-Glycero-D-manno-heptose 1,7-bisphosphate + H2O → D-Glycero-D-manno-heptose 1-phosphate + phosphate  (cytoplasm)
   Genes: AYS37_RS03855

24. D-glycero-D-manno-hepose 1-phosphate adenyltransferase, EC 2.7.1.167, 2.7.7.70
   ATP + D-Glycero-D-manno-heptose 1-phosphate + H+ → ADP-D-glycero-D-manno-heptose + Diphosphate  (cytoplasm)

25. ADP-D-glycero-D-manno-heptose epimerase, EC 5.1.3.20
   ADP-D-glycero-D-manno-heptose → ADP-L-glycero-D-manno-heptose  (cytoplasm)
   Genes: AYS37_RS03850

26. dTDP-4-dehydrorhamnose reductase, reversible, EC 1.1.1.133
   dTDP-4-dehydro-6-deoxy-L-mannose(2-) + H+ + NADPH ⇌ dTDP-L-rhamnose + NADP+  (cytoplasm)

27. UDP-3-O-acetylglucosamine deacetylase, EC 3.5.1.108
   H2O + UDP-3-O-(3-hydroxytetradecanoyl)-N-acetylglucosamine → Acetate + UDP-3-O-(3-hydroxytetradecanoyl)-D-glucosamine  (cytoplasm)
   Genes: AYS37_RS04720 or WP_000815234.1

28. UDP-3-O-(3-hydroxymyristoyl)glucosamine acyltransferase, EC 2.3.1.191
   (R)-3-Hydroxytetradecanoyl-[acyl-carrier protein] + UDP-3-O-(3-hydroxytetradecanoyl)-D-glucosamine → acyl carrier protein + H+ + UDP-2,3-bis(3-hydroxytetradecanoyl)glucosamine  (cytoplasm)
   Genes: AYS37_RS01315

29. Lipid A disaccaride synthase, EC 2.4.1.182
   2,3-Bis(3-hydroxytetradecanoyl)-beta-D-glucosaminyl 1-phosphate + UDP-2,3-bis(3-hydroxytetradecanoyl)glucosamine → H+ + Lipid A Disaccharide + UDP  (cytoplasm)
   Genes: WP_001142172.1 or AYS37_RS03890

30. Tetraacyldisaccharide 4kinase, EC 2.7.1.130
   ATP + Lipid A Disaccharide → ADP + H+ + 2,3,23-Tetrakis(beta-hydroxymyristoyl)-D-glucosaminyl-1,6-beta-D-glucosamine 1,4-bisphosphate  (cytoplasm)
   Genes: WP_000833944.1 or AYS37_RS05070

31. UDP-sugar hydrolase, EC 3.6.1.45
   H2O + UDP-2,3-bis(3-hydroxytetradecanoyl)glucosamine → 2 H+ + 2,3-Bis(3-hydroxytetradecanoyl)-beta-D-glucosaminyl 1-phosphate + UMP  (cytoplasm)

Genes: AYS37_RS03850, AYS37_RS01735, AYS37_RS03855, AYS37_RS01730, WP_000684646.1, AYS37_RS06515, AYS37_RS06485, AYS37_RS05985, AYS37_RS01485, AYS37_RS01410, WP_000656953.1, WP_000593774.1, AYS37_RS00245, AYS37_RS00345, WP_001142172.1, AYS37_RS03890, WP_000833944.1, AYS37_RS05070, AYS37_RS01315, AYS37_RS04720, WP_000815234.1

Subsystem: Lipopolysaccharide biosynthesis